1547597.7 (emmamglass/ProbioticsAndWomensHealth): Peptidoglycan biosynthesis
Organism: Sanguibacteroides justesenii
8 reactions and 9 genes.
The model file names no subsystems; reactions are grouped by the subsystem or pathway that their identifiers have in BiGG, VMH, KEGG or MetaCyc, so a group may be only a fragment of its pathway.
The model names genes by KEGG entries, such as hmo:HM1_1592. These are probably homologs, not this organism's own genes.

1. Udp-N-Acetylmuramoyl-L-Alanyl-D-Glutamyl-L-Lysine:Alanyl-D-Alanine Ligase (Adp-Forming), EC 6.3.2.10
   UDP-N-acetylmuramoyl-L-alanyl-D-glutamyl-L-lysine + ATP + Ala-Ala <-> UDP-N-acetylmuramoyl-L-alanyl-D-glutamyl-L-lysyl-D-alanyl-D-alanine + ADP + Phosphate + H+  (cytosol)
   Genes: hmo:HM1_1592 or dsf:UWK_01734 or buy:D8S85_09325 or net:Neut_0908

2. Undecaprenyl-diphosphate phosphohydrolase, EC 3.6.1.27
   Bactoprenyl diphosphate + H2O -> Phosphate + 2 H+ + Undecaprenylphosphate  (cytosol)
   Genes: osp:Odosp_0853 or buy:D8S85_16865

3. Udpmurac(Oyl-L-Ala-D-Gamma-Glu-L-Lys-D-Ala-D-Ala):Undecaprenyl-Phosphate Phospho-N-Acetylmuramoyl-Pentapeptide-Transferase, EC 2.7.8.13
   UDPMurAc(oyl-L-Ala-D-gamma-Glu-L-Lys-D-Ala-D-Ala) + Undecaprenylphosphate <-> MurAc(oyl-L-Ala-D-gamma-Glu-L-Lys-D-Ala-D-Ala)-diphospho- undecaprenol + UMP  (cytosol)
   Genes: buy:D8S85_05270

4. Udp-N-Acetylmuramoyl-L-Alanyl-Gamma-D-Glutamyl-Meso-2,6-Diaminopimeloyl-D-Alanyl-D-Alanine:Undecaprenyl-Phosphate Phospho-N-Acetylmuramoyl-Pentapeptide-Transferase, EC 2.7.8.13
   Undecaprenylphosphate + UDP-N-acetylmuramoyl-L-alanyl-D-glutamyl-6-carboxy-L-lysyl-D-alanyl- D-alanine <-> Undecaprenyl-diphospho-N-acetylmuramoyl-L-alanyl-D-glutamyl-meso-2-6-diaminopimeloyl-D-alanyl-D-alanine + UMP  (cytosol)
   Genes: buy:D8S85_05270

5. Udp-N-Acetyl-D-Glucosamine:Undecaprenyl-Diphospho-N-Acetylmuramoyl-L-Alanyl-Gamma-D-Glutamyl-Meso-2,6-Diaminopimeloyl-D-Alanyl-D-Alanine 4-Beta-N-Acetylglucosaminlytransferase, EC 2.4.1.227
   Undecaprenyl-diphospho-N-acetylmuramoyl-L-alanyl-D-glutamyl-meso-2-6-diaminopimeloyl-D-alanyl-D-alanine + UDP-N-acetylglucosamine <-> Undecaprenyl-diphospho-N-acetylmuramoyl--N-acetylglucosamine-L-ala-D-glu-meso-2-6-diaminopimeloyl-D-ala-D-ala + UDP  (cytosol)
   Genes: buy:D8S85_05255 or lxy:O159_16300

6. Udp-N-Acetyl-D-Glucosamine:N-Acetyl-Alpha-D-Muramyl(Oyl-L-Ala-Gamma-D-Glu-L-Lys-D-Ala-D-Ala)-Diphosphoundecaprenol 4-Beta-N-Acetylglucosaminlytransferase, EC 2.4.1.227
   UDP-N-acetylglucosamine + MurAc(oyl-L-Ala-D-gamma-Glu-L-Lys-D-Ala-D-Ala)-diphospho- undecaprenol <-> Undecaprenyl-diphospho-N-acetylmuramoyl-(N-acetylglucosamine)-L-alanyl-gamma-D-glutamyl-L-lysyl-D-alanyl-D-alanine + UDP  (cytosol)
   Genes: buy:D8S85_05255 or lxy:O159_16300

7. UDP-N-acetylmuramoyl-L-alanyl-D-glutamate:L-lysine ligase, EC 6.3.2.7
   ATP + L-Lysine + UDP-N-acetylmuramoyl-L-alanyl-D-glutamate -> UDP-N-acetylmuramoyl-L-alanyl-gamma-D-glutamyl-L-lysine + ADP + Phosphate + H+  (cytosol)

8. UDP-N-acetylmuramoyl-L-alanyl-D-glutamyl-L-lysine:alanyl-D-alanine, EC 6.3.2.10
   ATP + Ala-Ala + UDP-N-acetylmuramoyl-L-alanyl-gamma-D-glutamyl-L-lysine -> UDPMurAc(oyl-L-Ala-D-gamma-Glu-L-Lys-D-Ala-D-Ala) + ADP + Phosphate + H+  (cytosol)

Genes: hmo:HM1_1592, dsf:UWK_01734, buy:D8S85_09325, net:Neut_0908, buy:D8S85_05270, buy:D8S85_05255, lxy:O159_16300, osp:Odosp_0853, buy:D8S85_16865